# Starch and sucrose metabolism - Brucella sp. 09RB8471
KEGG pathway brj00500
Organism: Brucella sp. 09RB8471 (Prokaryotes > Bacteria > Alphaproteobacteria > Brucella)
Genes are placed on KEGG's reference pathway by orthology. The organism may not use every step.
Class: Metabolism > Carbohydrate metabolism

[Reactions]
- D-Glucose 1-phosphate => UDP-glucose. UTP + D-Glucose 1-phosphate <=> Diphosphate + UDP-glucose (R00289, EC 2.7.7.9). Catalysed by UTP--glucose-1-phosphate uridylyltransferase: BKD03_01140.
- D-Glucose 1-phosphate <=> D-Glucose 6-phosphate (R08639, EC 5.4.2.2). Catalysed by phosphoglucomutase: BKD03_10560.
- D-Glucose 1-phosphate => CDP-glucose. CTP + D-Glucose 1-phosphate <=> Diphosphate + CDP-glucose (R00956, EC 2.7.7.33). Catalysed by glucose-1-phosphate cytidylyltransferase: BKD03_02955.
- D-Glucose => D-Glucose 6-phosphate. ATP + D-Glucose <=> ADP + D-Glucose 6-phosphate (R00299, EC 2.7.1.2). Catalysed by glucokinase: BKD03_05845.
- D-Glucose 6-phosphate <=> D-Fructose 6-phosphate (R00771, EC 5.3.1.9). Catalysed by glucose-6-phosphate isomerase: BKD03_09350.
- Cellulose => Cellodextrin. Cellulose + H2O <=> Cellulose + Cellodextrin (R11307, EC 3.2.1.4). Catalysed by endoglucanase: BKD03_00100.
- Cellodextrin <=> Cellobiose (R11308, EC 3.2.1.4). Catalysed by endoglucanase: BKD03_00100.
- D-Fructose => D-Fructose 6-phosphate. ATP + D-Fructose <=> ADP + D-Fructose 6-phosphate (R00760, EC 2.7.1.4). Catalysed by fructokinase: BKD03_10270.
